A KEGG organism pathway
Organism: Neisseria sp. KEM232 (Prokaryotes > Bacteria > Betaproteobacteria > Neisseria) (part 6 of 6)
Projected from a reference pathway through KEGG orthologs, so not all of it need apply to this organism.

## Further reactions
  D-Glucuronolactone <=> D-Glucarate. D-Glucuronolactone + NAD+ + 2 H2O <=> D-Glucarate + NADH + H+ (R02957, EC 1.2.1.3). Catalysed by aldehyde dehydrogenase (NAD+): CGZ77_04935.
  O-Succinyl-L-homoserine <=> L-Homocysteine. O-Succinyl-L-homoserine + Hydrogen sulfide <=> L-Homocysteine + Succinate (R01288, EC 2.5.1.-). Catalysed by O-succinylhomoserine sulfhydrylase: metZ (CGZ77_11325).
  Indole-3-acetaldehyde <=> Indole-3-acetate. Indole-3-acetaldehyde + NAD+ + H2O <=> Indole-3-acetate + NADH + H+ (R02678, EC 1.2.1.3). Catalysed by aldehyde dehydrogenase (NAD+): CGZ77_04935.
  Nicotinate D-ribonucleotide <=> Nicotinate. Nicotinate D-ribonucleotide + Diphosphate + ADP + Orthophosphate <=> Nicotinate + 5-Phospho-alpha-D-ribose 1-diphosphate + ATP + H2O + H+ (R01724, EC 6.3.4.21). Catalysed by nicotinate phosphoribosyltransferase: pncB (CGZ77_00580).
  Nicotinate <=> Nicotinamide. Nicotinamide + H2O <=> Nicotinate + Ammonia (R01268, EC 3.5.1.19). Catalysed by nicotinamidase/pyrazinamidase: CGZ77_11170.
  Nicotinate D-ribonucleotide <=> Nicotinate D-ribonucleoside. Nicotinate D-ribonucleotide + H2O <=> Nicotinate D-ribonucleoside + Orthophosphate (R03346, EC 3.1.3.5). Catalysed by 5'/3'-nucleotidase: CGZ77_10445.
  NAD+ <=> NADP+. ATP + NAD+ <=> ADP + NADP+ (R00104, EC 2.7.1.23). Catalysed by NAD+ kinase: CGZ77_03630.
  NAD+ <=> Nicotinamide. NAD+ + Histone N6-acetyl-L-lysine + H2O <=> Nicotinamide + Histone-L-lysine + O-Acetyl-ADP-ribose + H+ (R10633, EC 2.3.1.286). Catalysed by NAD-dependent protein deacetylase/lipoamidase: CGZ77_05800.
  NAD+ <=> Nicotinamide. NAD+ + Protein N6-acetyl-L-lysine + H2O <=> Nicotinamide + Protein lysine + O-Acetyl-ADP-ribose + H+ (R10634, EC 2.3.1.286). Catalysed by NAD-dependent protein deacetylase/lipoamidase: CGZ77_05800.
  NAD+ <=> NADP+. NADPH + NAD+ + H+ <=> NADP+ + NADH + H+ (R13176, EC 7.1.1.1). Catalysed by proton-translocating NAD(P)+ transhydrogenase subunit alpha: CGZ77_08685; proton-translocating NAD(P)+ transhydrogenase subunit beta: CGZ77_08670.
  dGDP <=> dGTP. dGTP + Pyruvate <=> dGDP + Phosphoenolpyruvate (R01858, EC 2.7.1.40). Catalysed by pyruvate kinase: pyk.
  dGDP <=> dGMP. ATP + dGMP <=> ADP + dGDP (R02090, EC 2.7.4.8). Catalysed by guanylate kinase: CGZ77_00925.
  dCDP <=> dCMP. ATP + dCMP <=> ADP + dCDP (R01665, EC 2.7.4.25). Catalysed by CMP/dCMP kinase: CGZ77_03730.
  L-Alanine <=> D-Alanine (R00401, EC 5.1.1.1). Catalysed by alanine racemase: alr (CGZ77_06905).
  Indole <=> L-Tryptophan. L-Serine + Indole <=> L-Tryptophan + H2O (R00674, EC 4.2.1.20). Catalysed by tryptophan synthase alpha chain: CGZ77_08310; tryptophan synthase beta chain: trpB.
  Pyridoxal phosphate <=> Pyridoxamine phosphate. Pyridoxamine phosphate + H2O + Oxygen <=> Pyridoxal phosphate + Ammonia + Hydrogen peroxide (R00277, EC 1.4.3.5). Catalysed by pyridoxamine 5'-phosphate oxidase: pdxH.
  D-Gluconic acid <=> 6-Phospho-D-gluconate. ATP + D-Gluconic acid <=> ADP + 6-Phospho-D-gluconate (R01737, EC 2.7.1.12). Catalysed by gluconokinase: CGZ77_08775.
  O-Phospho-L-serine <=> L-Cysteine. O-Phospho-L-serine + Hydrogen sulfide <=> L-Cysteine + Orthophosphate (R07274, EC 2.5.1.47). Catalysed by cysteine synthase: cysK.
  dTTP <=> dTMP. dTTP + H2O <=> dTMP + Diphosphate (R11323, EC 3.6.1.-). Catalysed by nucleoside triphosphate pyrophosphatase: CGZ77_05335.
  Thymidine <=> dTMP. dTMP + H2O <=> Thymidine + Orthophosphate (R01569, EC 3.1.3.5). Catalysed by 5'/3'-nucleotidase: CGZ77_10445.
  7,8-Diaminononanoate <=> 8-Amino-7-(carboxyamino)nonanoate. 7,8-Diaminononanoate + CO2 <=> 8-Amino-7-(carboxyamino)nonanoate (R12933, EC 6.3.3.3). Catalysed by dethiobiotin synthetase: CGZ77_05275.
  Biotin <=> Biotinyl-5'-AMP. ATP + Biotin <=> Diphosphate + Biotinyl-5'-AMP (R01074, EC 6.3.4.15). Catalysed by biotin---[acetyl-CoA-carboxylase] ligase / type III pantothenate kinase: CGZ77_04240.
  Biotinyl-5'-AMP <=> Holo-[carboxylase]. Biotinyl-5'-AMP + Apo-[carboxylase] <=> AMP + Holo-[carboxylase] (R05145, EC 6.3.4.15). Catalysed by biotin---[acetyl-CoA-carboxylase] ligase / type III pantothenate kinase: CGZ77_04240.
  HCO3- <=> CO2. HCO3- + H+ <=> CO2 + H2O (R10092, EC 4.2.1.1). Catalysed by carbonic anhydrase: CGZ77_01415; carbonic anhydrase: CGZ77_03570.
  Tetrahydrobiopterin <=> 7,8-Dihydrobiopterin. Tetrahydrobiopterin + NADP+ <=> 7,8-Dihydrobiopterin + NADPH + H+ (R11765, EC 1.5.1.3). Catalysed by dihydrofolate reductase: CGZ77_11555.
  Reduced FMN <=> FMN. Reduced FMN + NADP+ <=> FMN + NADPH + H+ (R05706, EC 1.5.1.38). Catalysed by FMN reductase (NADPH): CGZ77_05220.
  Reduced FMN <=> Prenylated FMNH2. Dimethylallyl phosphate + Reduced FMN <=> Prenylated FMNH2 + Orthophosphate (R11225, EC 2.5.1.129). Catalysed by flavin prenyltransferase: CGZ77_05400.
  Molybdoenzyme molybdenum cofactor <=> Guanylyl molybdenum cofactor. Molybdoenzyme molybdenum cofactor + GTP <=> Guanylyl molybdenum cofactor + Diphosphate (R11581, EC 2.7.7.77). Catalysed by molybdenum cofactor guanylyltransferase: CGZ77_08415.
  Propanoate <=> Propanoyl phosphate. ATP + Propanoate <=> ADP + Propanoyl phosphate (R01353, EC 2.7.2.1). Catalysed by acetate kinase: CGZ77_01625.
  myo-Inositol 4-phosphate <=> myo-Inositol. myo-Inositol 4-phosphate + H2O <=> myo-Inositol + Orthophosphate (R01186, EC 3.1.3.25). Catalysed by myo-inositol-1(or 4)-monophosphatase: CGZ77_05760, CGZ77_11770.
  4-Aminobutyraldehyde <=> 4-Aminobutanoate. 4-Aminobutyraldehyde + NADP+ + H2O <=> 4-Aminobutanoate + NADPH + H+ (R01986, EC 1.2.1.3). Catalysed by aldehyde dehydrogenase (NAD+): CGZ77_04935.
  4-Aminobutyraldehyde <=> 4-Aminobutanoate. 4-Aminobutyraldehyde + NAD+ + H2O <=> 4-Aminobutanoate + NADH + H+ (R02549, EC 1.2.1.3). Catalysed by aldehyde dehydrogenase (NAD+): CGZ77_04935.
  Spermidine <=> 1,3-Diaminopropane + 4-Aminobutyraldehyde. Spermidine + Oxygen + H2O <=> 1,3-Diaminopropane + 4-Aminobutyraldehyde + Hydrogen peroxide (R01914, EC 1.5.99.6). Catalysed by spermidine dehydrogenase: CGZ77_00665.
  Spermidine <=> 1,3-Diaminopropane + 4-Aminobutyraldehyde. Spermidine + Acceptor + H2O <=> 1,3-Diaminopropane + 4-Aminobutyraldehyde + Reduced acceptor (R01915, EC 1.5.99.6). Catalysed by spermidine dehydrogenase: CGZ77_00665.
  3,4-Dihydroxymandelaldehyde <=> 3,4-Dihydroxyphenylethyleneglycol. 3,4-Dihydroxyphenylethyleneglycol + NAD+ <=> 3,4-Dihydroxymandelaldehyde + NADH + H+ (R04880, EC 1.1.1.1). Catalysed by alcohol dehydrogenase, propanol-preferring: CGZ77_07710.
  L-Glutamate 5-semialdehyde <=> L-Glutamate. L-Glutamate 5-semialdehyde + NAD+ + H2O <=> L-Glutamate + NADH + H+ (R00245, EC 1.2.1.88). Catalysed by RHH-type transcriptional regulator, proline utilization regulon repressor / proline dehydrogenase / delta 1-pyrroline-5-carboxylate dehydrogenase: CGZ77_02720.
  sn-Glycerol 3-phosphate <=> Glycerone phosphate. sn-Glycerol 3-phosphate + NAD+ <=> Glycerone phosphate + NADH + H+ (R00842, EC 1.1.1.94). Catalysed by glycerol-3-phosphate dehydrogenase (NAD(P)+): CGZ77_07050.
  sn-Glycerol 3-phosphate <=> Glycerone phosphate. sn-Glycerol 3-phosphate + NADP+ <=> Glycerone phosphate + NADPH + H+ (R00844, EC 1.1.1.94). Catalysed by glycerol-3-phosphate dehydrogenase (NAD(P)+): CGZ77_07050.
  sn-Glycerol 3-phosphate <=> 1-Acyl-sn-glycerol 3-phosphate. Acyl phosphate + sn-Glycerol 3-phosphate <=> 1-Acyl-sn-glycerol 3-phosphate + Orthophosphate (R12241, EC 2.3.1.275). Catalysed by acyl phosphate:glycerol-3-phosphate acyltransferase: CGZ77_10505.
  1-Organyl-2-lyso-sn-glycero-3-phosphocholine <=> 1-Radyl-2-acyl-sn-glycero-3-phosphocholine. 1-Radyl-2-acyl-sn-glycero-3-phosphocholine + H2O <=> 1-Organyl-2-lyso-sn-glycero-3-phosphocholine + Carboxylate (R07387, EC 3.1.1.4). Catalysed by phospholipase A1/A2: CGZ77_00720.
  1,2-Diacyl-sn-glycerol <=> Phosphatidate. ATP + 1,2-Diacyl-sn-glycerol <=> ADP + Phosphatidate (R02240, EC 2.7.1.107). Catalysed by diacylglycerol kinase (ATP): CGZ77_06600.
  CDP-diacylglycerol <=> Phosphatidylglycerophosphate. CDP-diacylglycerol + sn-Glycerol 3-phosphate <=> CMP + Phosphatidylglycerophosphate (R01801, EC 2.7.8.5). Catalysed by CDP-diacylglycerol---glycerol-3-phosphate 3-phosphatidyltransferase: pgsA (CGZ77_05085).
  Phosphatidylglycerophosphate <=> Phosphatidylglycerol. Phosphatidylglycerophosphate + H2O <=> Phosphatidylglycerol + Orthophosphate (R02029, EC 3.1.3.27). Catalysed by phosphatidylglycerophosphatase A: CGZ77_02220.
  Cardiolipin <=> Phosphatidylglycerol. 2 Phosphatidylglycerol <=> Cardiolipin + Glycerol (R07390, EC 2.7.8.-). Catalysed by cardiolipin synthase A/B: cls (CGZ77_08990).
  Cardiolipin <=> Phosphatidylglycerol. Phosphatidylglycerol + Phosphatidylethanolamine <=> Cardiolipin + Ethanolamine (R11062, EC 2.7.8.-). Catalysed by cardiolipin synthase C: CGZ77_05095.
  D-Glucose 6-phosphate <=> D-Fructose 6-phosphate (R00771, EC 5.3.1.9). Catalysed by glucose-6-phosphate isomerase: CGZ77_00400.
  Cys-Gly <=> Glycine + L-Cysteine. Cys-Gly + H2O <=> L-Cysteine + Glycine (R00899, EC 3.4.11.1, 3.4.11.2). Catalysed by leucyl aminopeptidase: CGZ77_04665; aminopeptidase N: pepN (CGZ77_01895).
  Glutathione <=> R-S-Glutathione. RX + Glutathione <=> Halide + R-S-Glutathione (R03522, EC 2.5.1.18). Catalysed by glutathione S-transferase: CGZ77_03215, CGZ77_05445, CGZ77_06845, CGZ77_08700, CGZ77_09110.
  R-S-Cysteinylglycine <=> S-Substituted L-cysteine. R-S-Cysteinylglycine + H2O <=> S-Substituted L-cysteine + Glycine (R04951, EC 3.4.11.1, 3.4.11.2). Catalysed by leucyl aminopeptidase: CGZ77_04665; aminopeptidase N: pepN.
  Glutathione disulfide <=> Glutathione. 2 Glutathione + ROOH <=> Glutathione disulfide + H2O + ROH (R12578, EC 1.11.1.27). Catalysed by glutathione-dependent peroxiredoxin: CGZ77_10065.
  Nitroalkane <=> Nitrite. Ethylnitronate + Oxygen + Reduced FMN <=> Acetaldehyde + Nitrite + FMN + H2O (R00025, EC 1.13.12.16). Catalysed by nitronate monooxygenase: CGZ77_10570.
  Peptide <=> L-Proline. Peptide + H2O <=> L-Proline + Peptide (R00135, EC 3.4.11.5). Catalysed by proline iminopeptidase: pip (CGZ77_03945).
  L-Asparagine <=> L-Aspartate. L-Asparagine + H2O <=> L-Aspartate + Ammonia (R00485, EC 3.5.1.1). Catalysed by L-asparaginase: CGZ77_03615.
  ITP <=> IMP. ITP + H2O <=> IMP + Diphosphate (R00720, EC 3.6.1.66). Catalysed by XTP/dITP diphosphohydrolase: rdgB.
  ITP <=> IDP. ATP + IDP <=> ADP + ITP (R00722, EC 2.7.4.6). Catalysed by nucleoside-diphosphate kinase: CGZ77_03710.
  Ethanol <=> Acetaldehyde. Ethanol + NAD+ <=> Acetaldehyde + NADH + H+ (R00754, EC 1.1.1.1). Catalysed by alcohol dehydrogenase, propanol-preferring: CGZ77_07710.
  ADP-ribose <=> D-Ribose 5-phosphate. ADP-ribose + H2O <=> AMP + D-Ribose 5-phosphate (R01054, EC 3.6.1.13, 3.6.1.-). Catalysed by ADP-ribose diphosphatase: CGZ77_00565.
  O-Acetyl-L-homoserine <=> L-Homocysteine. O-Acetyl-L-homoserine + Hydrogen sulfide <=> L-Homocysteine + Acetate (R01287, EC 2.5.1.49). Catalysed by O-acetylhomoserine (thiol)-lyase: CGZ77_06250.
  Acyl-[acyl-carrier protein] <=> trans-2,3-Dehydroacyl-[acyl-carrier protein]. Acyl-[acyl-carrier protein] + NADP+ <=> trans-2,3-Dehydroacyl-[acyl-carrier protein] + NADPH + H+ (R01404, EC 1.3.1.10). Catalysed by enoyl-[acyl-carrier protein] reductase I: CGZ77_01525.
  Deoxycytidine <=> dCMP. dCMP + H2O <=> Deoxycytidine + Orthophosphate (R01664, EC 3.1.3.5). Catalysed by 5'/3'-nucleotidase: CGZ77_10445.
  Pyridoxal <=> Pyridoxamine. Pyridoxamine + H2O + Oxygen <=> Pyridoxal + Ammonia + Hydrogen peroxide (R01710, EC 1.4.3.5). Catalysed by pyridoxamine 5'-phosphate oxidase: pdxH.
  Pyridoxal <=> Pyridoxine. Pyridoxine + Oxygen <=> Pyridoxal + Hydrogen peroxide (R01711, EC 1.4.3.5). Catalysed by pyridoxamine 5'-phosphate oxidase: pdxH.
  (R)-S-Lactoylglutathione <=> (R)-Lactate. (R)-S-Lactoylglutathione + H2O <=> Glutathione + (R)-Lactate (R01736, EC 3.1.2.6). Catalysed by hydroxyacylglutathione hydrolase: CGZ77_05790, gloB (CGZ77_08980).
  O-Acetyl-L-homoserine <=> L-Homoserine. Acetyl-CoA + L-Homoserine <=> CoA + O-Acetyl-L-homoserine (R01776, EC 2.3.1.31). Catalysed by homoserine O-acetyltransferase/O-succinyltransferase: CGZ77_06450.
  O-Acetyl-L-homoserine <=> L-Homocysteine. O-Acetyl-L-homoserine + Thiosulfate + Thioredoxin + H+ <=> L-Homocysteine + Sulfite + Thioredoxin disulfide + Acetate (R02026). Catalysed by O-acetylhomoserine (thiol)-lyase: CGZ77_06250.
  Imidazole-4-acetaldehyde <=> Imidazole-4-acetate. Imidazole-4-acetaldehyde + NAD+ + H2O <=> Imidazole-4-acetate + NADH + H+ (R04065, EC 1.2.1.3). Catalysed by aldehyde dehydrogenase (NAD+): CGZ77_04935.
  Arachidonate <=> Phosphatidylcholine. Phosphatidylcholine + H2O <=> 1-Acyl-sn-glycero-3-phosphocholine + Arachidonate (R01317, EC 3.1.1.4). Catalysed by phospholipase A1/A2: CGZ77_00720.
  Nicotinamide-beta-riboside <=> Nicotinamide D-ribonucleotide. Nicotinamide D-ribonucleotide + H2O <=> Nicotinamide-beta-riboside + Orthophosphate (R02323, EC 3.1.3.5). Catalysed by 5'/3'-nucleotidase: CGZ77_10445.
  Nicotinamide D-ribonucleotide <=> NAD+. ATP + Nicotinamide D-ribonucleotide <=> Diphosphate + NAD+ (R00137, EC 2.7.7.18). Catalysed by nicotinate-nucleotide adenylyltransferase: nadD.
  Nicotinamide D-ribonucleotide <=> Nicotinate D-ribonucleotide. Nicotinamide D-ribonucleotide + H2O <=> Nicotinate D-ribonucleotide + Ammonia (R02322, EC 3.5.1.42). Catalysed by nicotinamide-nucleotide amidase: CGZ77_05290.
  Deoxyuridine <=> dUMP. dUMP + H2O <=> Deoxyuridine + Orthophosphate (R02102, EC 3.1.3.5). Catalysed by 5'/3'-nucleotidase: CGZ77_10445.
  (R)-S-Lactoylglutathione <=> Methylglyoxal. (R)-S-Lactoylglutathione <=> Glutathione + Methylglyoxal (R02530, EC 4.4.1.5). Catalysed by lactoylglutathione lyase: gloA (CGZ77_08690).
  beta-D-Fructose 6-phosphate <=> alpha-D-Glucose 6-phosphate. alpha-D-Glucose 6-phosphate <=> beta-D-Fructose 6-phosphate (R02740, EC 5.3.1.9). Catalysed by glucose-6-phosphate isomerase: CGZ77_00400.
  3-Oxoacyl-[acyl-carrier protein] <=> (3R)-3-Hydroxyacyl-[acyl-carrier protein]. (3R)-3-Hydroxyacyl-[acyl-carrier protein] + NADP+ <=> 3-Oxoacyl-[acyl-carrier protein] + NADPH + H+ (R02767, EC 1.1.1.100). Catalysed by 3-oxoacyl-[acyl-carrier protein] reductase: CGZ77_02400.
  (3R)-3-Hydroxyacyl-[acyl-carrier protein] <=> trans-2,3-Dehydroacyl-[acyl-carrier protein]. (3R)-3-Hydroxyacyl-[acyl-carrier protein] <=> trans-2,3-Dehydroacyl-[acyl-carrier protein] + H2O (R10208, EC 4.2.1.59). Catalysed by 3-hydroxyacyl-[acyl-carrier protein] dehydratase / trans-2-decenoyl-[acyl-carrier protein] isomerase: fabA; 3-hydroxyacyl-[acyl-carrier-protein] dehydratase: fabZ.
  UDP-N-acetylmuramoyl-L-alanine <=> UDP-N-acetylmuramoyl-L-alanyl-D-glutamate. ATP + UDP-N-acetylmuramoyl-L-alanine + D-Glutamate <=> ADP + Orthophosphate + UDP-N-acetylmuramoyl-L-alanyl-D-glutamate (R02783, EC 6.3.2.9). Catalysed by UDP-N-acetylmuramoylalanine--D-glutamate ligase: CGZ77_09935.
  UDP-N-acetylmuramoyl-L-alanyl-gamma-D-glutamyl-L-lysine <=> UDPMurNAc(oyl-L-Ala-D-gamma-Glu-L-Lys-D-Ala-D-Ala). ATP + UDP-N-acetylmuramoyl-L-alanyl-gamma-D-glutamyl-L-lysine + D-Alanyl-D-alanine <=> ADP + Orthophosphate + UDPMurNAc(oyl-L-Ala-D-gamma-Glu-L-Lys-D-Ala-D-Ala) (R04573, EC 6.3.2.10). Catalysed by UDP-N-acetylmuramoyl-tripeptide--D-alanyl-D-alanine ligase: CGZ77_09960.
  UDPMurNAc(oyl-L-Ala-D-gamma-Glu-L-Lys-D-Ala-D-Ala) <=> MurAc(oyl-L-Ala-D-gamma-Glu-L-Lys-D-Ala-D-Ala)-diphospho-undecaprenol. UDPMurNAc(oyl-L-Ala-D-gamma-Glu-L-Lys-D-Ala-D-Ala) + di-trans,poly-cis-Undecaprenyl phosphate <=> UMP + MurAc(oyl-L-Ala-D-gamma-Glu-L-Lys-D-Ala-D-Ala)-diphospho-undecaprenol (R05629, EC 2.7.8.13). Catalysed by phospho-N-acetylmuramoyl-pentapeptide-transferase: CGZ77_09945.
  MurAc(oyl-L-Ala-D-gamma-Glu-L-Lys-D-Ala-D-Ala)-diphospho-undecaprenol <=> Undecaprenyl-diphospho-N-acetylmuramoyl-(N-acetylglucosamine)-L-alanyl-gamma-D-glutamyl-L-lysyl-D-alanyl-D-alanine. MurAc(oyl-L-Ala-D-gamma-Glu-L-Lys-D-Ala-D-Ala)-diphospho-undecaprenol + UDP-N-acetyl-alpha-D-glucosamine <=> Undecaprenyl-diphospho-N-acetylmuramoyl-(N-acetylglucosamine)-L-alanyl-gamma-D-glutamyl-L-lysyl-D-alanyl-D-alanine + UDP (R05662, EC 2.4.1.227). Catalysed by UDP-N-acetylglucosamine--N-acetylmuramyl-(pentapeptide) pyrophosphoryl-undecaprenol N-acetylglucosamine transferase: murG.
  XTP <=> Xanthosine 5'-phosphate. XTP + H2O <=> Xanthosine 5'-phosphate + Diphosphate (R02720, EC 3.6.1.66). Catalysed by XTP/dITP diphosphohydrolase: rdgB.
  Pantetheine <=> Pantetheine 4'-phosphate. ATP + Pantetheine <=> ADP + Pantetheine 4'-phosphate (R02971, EC 2.7.1.33). Catalysed by biotin---[acetyl-CoA-carboxylase] ligase / type III pantothenate kinase: CGZ77_04240.
  UDP-N-acetylmuramoyl-L-alanine <=> UDP-N-acetylmuramate. ATP + UDP-N-acetylmuramate + L-Alanine <=> ADP + Orthophosphate + UDP-N-acetylmuramoyl-L-alanine (R03193, EC 6.3.2.8). Catalysed by UDP-N-acetylmuramate--alanine ligase: CGZ77_09920.
  4-Trimethylammoniobutanal <=> 4-Trimethylammoniobutanoate. 4-Trimethylammoniobutanal + NAD+ + H2O <=> 4-Trimethylammoniobutanoate + NADH + H+ (R03283, EC 1.2.1.3). Catalysed by aldehyde dehydrogenase (NAD+): CGZ77_04935.
  3-Hydroxyphenylacetate <=> 3,4-Dihydroxyphenylacetate. 3-Hydroxyphenylacetate + Oxygen + NADH + H+ <=> 3,4-Dihydroxyphenylacetate + NAD+ + H2O (R03299, EC 1.14.14.9). Catalysed by flavin reductase (NADH): hpaC.
  3'-AMP <=> Adenosine. 3'-AMP + H2O <=> Adenosine + Orthophosphate (R01562, EC 3.1.3.6). Catalysed by 5'/3'-nucleotidase: CGZ77_10445.
  3'-UMP <=> Uridine. 3'-UMP + H2O <=> Uridine + Orthophosphate (R01877, EC 3.1.3.6). Catalysed by 5'/3'-nucleotidase: CGZ77_10445.
  Carbamate <=> Carbamoyl phosphate. ATP + Carbamate <=> ADP + Carbamoyl phosphate (R01395, EC 6.3.5.5). Catalysed by carbamoyl-phosphate synthase large subunit: carB; carbamoyl-phosphate synthase small subunit: CGZ77_01685.
  Linoleate <=> Phosphatidylcholine. Phosphatidylcholine + H2O <=> 1-Acyl-sn-glycero-3-phosphocholine + Linoleate (R07064, EC 3.1.1.4). Catalysed by phospholipase A1/A2: CGZ77_00720.
  Glutaminyl-tRNA <=> L-Glutamine. ATP + L-Glutamine + tRNA(Gln) <=> AMP + Diphosphate + Glutaminyl-tRNA (R03652, EC 6.1.1.18). Catalysed by glutaminyl-tRNA synthetase: CGZ77_03840.
  Glutaminyl-tRNA <=> L-Glutamyl-tRNA(Gln). Glutaminyl-tRNA + L-Glutamate + Orthophosphate + ADP <=> L-Glutamyl-tRNA(Gln) + L-Glutamine + ATP + H2O (R03905, EC 6.3.5.7). Catalysed by aspartyl-tRNA(Asn)/glutamyl-tRNA(Gln) amidotransferase subunit A: CGZ77_08095; aspartyl-tRNA(Asn)/glutamyl-tRNA(Gln) amidotransferase subunit B: CGZ77_03865; aspartyl-tRNA(Asn)/glutamyl-tRNA(Gln) amidotransferase subunit C: CGZ77_08090.
  3'-CMP <=> Cytidine. 3'-CMP + H2O <=> Cytidine + Orthophosphate (R02370, EC 3.1.3.6). Catalysed by 5'/3'-nucleotidase: CGZ77_10445.
  5-Hydroxyindoleacetaldehyde <=> 5-Hydroxyindoleacetate. 5-Hydroxyindoleacetaldehyde + NAD+ + H2O <=> 5-Hydroxyindoleacetate + H+ + NADH (R04903, EC 1.2.1.3). Catalysed by aldehyde dehydrogenase (NAD+): CGZ77_04935.
  Selenohomocysteine <=> L-Selenomethionine. Selenohomocysteine + 5-Methyltetrahydropteroyltri-L-glutamate <=> L-Selenomethionine + Tetrahydropteroyltri-L-glutamate (R09365, EC 2.1.1.14). Catalysed by 5-methyltetrahydropteroyltriglutamate--homocysteine methyltransferase: CGZ77_01980.
  L-Selenomethionine <=> Selenomethionyl-tRNA(Met). ATP + L-Selenomethionine + tRNA(Met) <=> AMP + Diphosphate + Selenomethionyl-tRNA(Met) (R04773, EC 6.1.1.10). Catalysed by methionyl-tRNA synthetase: CGZ77_01145.
  Guanosine 3'-phosphate <=> Guanosine. Guanosine 3'-phosphate + H2O <=> Guanosine + Orthophosphate (R02148, EC 3.1.3.6). Catalysed by 5'/3'-nucleotidase: CGZ77_10445.
  trans-3-Chloroacrylic acid <=> trans-3-Chloroallyl aldehyde. trans-3-Chloroallyl aldehyde + H2O <=> trans-3-Chloroacrylic acid + 2 H+ (R05237, EC 1.2.1.3). Catalysed by aldehyde dehydrogenase (NAD+): CGZ77_04935.
  trans-3-Chloroallyl aldehyde <=> trans-3-Chloro-2-propene-1-ol. trans-3-Chloro-2-propene-1-ol + NAD+ <=> trans-3-Chloroallyl aldehyde + NADH + H+ (R05233, EC 1.1.1.1). Catalysed by alcohol dehydrogenase, propanol-preferring: CGZ77_07710.
  cis-3-Chloroacrylic acid <=> cis-3-Chloroallyl aldehyde. cis-3-Chloroallyl aldehyde + H2O <=> cis-3-Chloroacrylic acid + 2 H+ (R05238, EC 1.2.1.3). Catalysed by aldehyde dehydrogenase (NAD+): CGZ77_04935.
  cis-3-Chloroallyl aldehyde <=> cis-3-Chloro-2-propene-1-ol. cis-3-Chloro-2-propene-1-ol + NAD+ <=> cis-3-Chloroallyl aldehyde + NADH + H+ (R05234, EC 1.1.1.1). Catalysed by alcohol dehydrogenase, propanol-preferring: CGZ77_07710.
  Chloroacetic acid <=> Chloroacetaldehyde. Chloroacetaldehyde + NAD+ + H2O <=> Chloroacetic acid + NADH + H+ (R05286, EC 1.2.1.3). Catalysed by aldehyde dehydrogenase (NAD+): CGZ77_04935.
  1-(1-Alkenyl)-sn-glycero-3-phosphoethanolamine <=> O-1-Alk-1-enyl-2-acyl-sn-glycero-3-phosphoethanolamine. O-1-Alk-1-enyl-2-acyl-sn-glycero-3-phosphoethanolamine + H2O <=> 1-(1-Alkenyl)-sn-glycero-3-phosphoethanolamine + Carboxylate (R07379, EC 3.1.1.4). Catalysed by phospholipase A1/A2: CGZ77_00720.
  FADH2 <=> FAD. FADH2 + NAD+ <=> FAD + NADH + H+ (R09748, EC 1.5.1.36). Catalysed by flavin reductase (NADH): hpaC.
  Reduced riboflavin <=> Riboflavin. Reduced riboflavin + NAD+ <=> Riboflavin + NADH + H+ (R09750, EC 1.5.1.36). Catalysed by flavin reductase (NADH): hpaC.
  Propan-2-ol <=> Acetone. Propan-2-ol + NAD+ <=> Acetone + NADH + H+ (R10703, EC 1.1.1.-). Catalysed by alcohol dehydrogenase: CGZ77_01300.
  L-Allothreonine <=> L-2-Amino-3-oxobutanoic acid. L-Allothreonine + NADP+ <=> L-2-Amino-3-oxobutanoic acid + NADPH + H+ (R10851, EC 1.1.1.381). Catalysed by 3-hydroxy acid dehydrogenase / malonic semialdehyde reductase: CGZ77_09135.
  (S)-2-Aminobutanoate <=> 2-Oxobutanoate. (S)-2-Aminobutanoate + 2-Oxoglutarate <=> 2-Oxobutanoate + L-Glutamate (R10991, EC 2.6.1.42). Catalysed by branched-chain amino acid aminotransferase: CGZ77_07740.
  (S)-2-Aminobutanoate <=> gamma-L-Glutamyl-L-2-aminobutyrate. ATP + L-Glutamate + (S)-2-Aminobutanoate <=> ADP + Orthophosphate + gamma-L-Glutamyl-L-2-aminobutyrate (R10993, EC 6.3.2.2). Catalysed by glutamate---cysteine ligase: gshA.
  gamma-L-Glutamyl-L-2-aminobutyrate <=> Ophthalmate. ATP + gamma-L-Glutamyl-L-2-aminobutyrate + Glycine <=> ADP + Orthophosphate + Ophthalmate (R10994, EC 6.3.2.3). Catalysed by glutathione synthase: gshB.
  H. pylori KDO2-lipid IVA <=> Stearoyl-KDO2-lipid IVA. Octadecanoyl-[acyl-carrier protein] + H. pylori KDO2-lipid IVA <=> Stearoyl-KDO2-lipid IVA + Acyl-carrier protein (R12193, EC 2.3.1.-). Catalysed by Kdo2-lipid IVA lauroyltransferase/acyltransferase: CGZ77_02815, CGZ77_04575.
  Acyl-[acyl-carrier protein] <=> Acyl phosphate. Acyl-[acyl-carrier protein] + Orthophosphate <=> Acyl phosphate + Acyl-carrier protein (R12240, EC 2.3.1.274). Catalysed by phosphate acyltransferase: CGZ77_01650.
  Acyl-[acyl-carrier protein] + Malonyl-[acyl-carrier protein] <=> 3-Oxoacyl-[acyl-carrier protein] + CO2 + Acyl-carrier protein (R02768, EC 2.3.1.179, 2.3.1.41). Catalysed by 3-oxoacyl-[acyl-carrier-protein] synthase I: CGZ77_02345, CGZ77_02365, CGZ77_07595; 3-oxoacyl-[acyl-carrier-protein] synthase II: CGZ77_02405, fabF.

## Other genes on the map
  ccoN (CGZ77_11095): cytochrome-c oxidase, cbb3-type subunit I [K00404; EC 7.1.1.9]
  ccoO (CGZ77_11090): cytochrome-c oxidase, cbb3-type subunit II [K00405]
  ccoP (CGZ77_11080): cytochrome-c oxidase, cbb3-type subunit III [K00406]
  CGZ77_11085: CcoQ/FixQ family Cbb3-type cytochrome c oxidase assembly chaperone [K00407]
  petA (CGZ77_05530): ubiquinol-cytochrome c reductase iron-sulfur subunit [K00411; EC 7.1.1.8]
  CGZ77_05525: cytochrome b [K00412]
  CGZ77_05520: cytochrome c1 [K00413]
  CGZ77_01385: F0F1 ATP synthase subunit A [K02108]
  CGZ77_01375: F0F1 ATP synthase subunit B [K02109]
  CGZ77_01380: F0F1 ATP synthase subunit C [K02110]
  CGZ77_01365: ATP synthase subunit alpha [K02111; EC 7.1.2.2, 7.2.2.1]
  atpD (CGZ77_01355): ATP synthase subunit beta [K02112; EC 7.1.2.2, 7.2.2.1]
  CGZ77_01370: F0F1 ATP synthase subunit delta [K02113]
  CGZ77_01350: F0F1 ATP synthase subunit epsilon [K02114]
  CGZ77_01360: F0F1 ATP synthase subunit gamma [K02115]
  waaC (CGZ77_11175): lipopolysaccharide heptosyltransferase I [K02841; EC 2.4.99.23]
  waaF (CGZ77_01160): lipopolysaccharide heptosyltransferase II [K02843; EC 2.4.99.24]
  CGZ77_09975: penicillin-binding protein 2 [K03587; EC 3.4.16.4]
  mtgA (CGZ77_04585): monofunctional biosynthetic peptidoglycan transglycosylase [K03814; EC 2.4.99.28]
  CGZ77_03545: penicillin-binding protein 1A [K05366; EC 2.4.99.28, 3.4.16.4]
  mrdA (CGZ77_08070): penicillin-binding protein 2 [K05515; EC 3.4.16.4]
  CGZ77_08040: peptidase [K07258; EC 3.4.16.4]
  dacB (CGZ77_00455): D-alanyl-D-alanine carboxypeptidase/D-alanyl-D-alanine-endopeptidase [K07259; EC 3.4.16.4, 3.4.21.-]
  CGZ77_07220: hypothetical protein [K21162]
  CGZ77_09080: Sterol-binding domain protein [K24843]

This pathway is Metabolic pathways - Neisseria sp. KEM232.
KEGG pathway nek01100

## Modules complete in this genome
  Valine/isoleucine biosynthesis, pyruvate => valine / 2-oxobutanoate => isoleucine (M00019)
  Cysteine biosynthesis, serine => cysteine (M00021)
  Shikimate pathway, phosphoenolpyruvate + erythrose-4P => chorismate (M00022)
  Tryptophan biosynthesis, chorismate => tryptophan (M00023)
  Phenylalanine biosynthesis, chorismate => phenylpyruvate => phenylalanine (M00024)
  Tyrosine biosynthesis, chorismate => HPP => tyrosine (M00025)
  Tetrahydrofolate biosynthesis, GTP => THF (M00126)
  Histidine biosynthesis, PRPP => histidine (M00026)
  Ornithine biosynthesis, glutamate => ornithine (M00028)
  De novo purine biosynthesis, PRPP + glutamine => IMP (M00048)
  Adenine ribonucleotide biosynthesis, IMP => ADP,ATP (M00049)
  Guanine ribonucleotide biosynthesis, IMP => GDP,GTP (M00050)
  De novo pyrimidine biosynthesis, glutamine (+ PRPP) => UMP (M00051)
  Pyrimidine ribonucleotide biosynthesis, UMP => UDP/UTP,CDP/CTP (M00052)
  Cytochrome c oxidase, cbb3-type (M00156)
  Deoxyribonucleotide biosynthesis, ADP/GDP/CDP/UDP => dATP/dGTP/dCTP/dUTP (M00053)
  beta-Oxidation, acyl-CoA synthesis (M00086)
  CMP-KDO biosynthesis, ribulose-5P => CMP-KDO (M00063)
  ADP-LDmanHep biosynthesis, sedoheptulose-7P => ADP-LDmanHep (M00064)
  C1-unit interconversion, prokaryotes (M00140)
  NADH:quinone oxidoreductase, prokaryotes (M00144)
  Succinate dehydrogenase, prokaryotes (M00149)
  Citrate cycle, first carbon oxidation, oxaloacetate => 2-oxoglutarate (M00010)
  Citrate cycle, second carbon oxidation, 2-oxoglutarate => oxaloacetate (M00011)
  Glyoxylate cycle (M00012)
  Glycolysis, core module involving three-carbon compounds (M00002)
  Pentose phosphate pathway (Pentose phosphate cycle) (M00004)
  PRPP biosynthesis, ribose-5P => PRPP (M00005)
  Pentose phosphate pathway, oxidative phase, glucose-6P => ribulose-5P (M00006)
  NAD biosynthesis, aspartate => quinolinate => NAD (M00115)
  Glutathione biosynthesis, glutamate => glutathione (M00118)
  Pentose phosphate pathway, non-oxidative phase, fructose-6P => ribose-5P (M00007)
  Citrate cycle (TCA cycle, Krebs cycle) (M00009)
  Proline biosynthesis, glutamate => proline (M00015)
  Lysine biosynthesis, succinyl-DAP pathway, aspartate => lysine (M00016)
  Threonine biosynthesis, aspartate => homoserine => threonine (M00018)
  Coenzyme A biosynthesis, pantothenate => CoA (M00120)
  Heme biosynthesis, plants and bacteria, glutamate => heme (M00121)
  Cytochrome bc1 complex respiratory unit (M00151)
  Glycine cleavage system (M00621)
  Isoleucine biosynthesis, threonine => 2-oxobutanoate => isoleucine (M00570)
  Pimeloyl-ACP biosynthesis, BioC-BioH pathway, malonyl-ACP => pimeloyl-ACP (M00572)
  F-type ATPase, prokaryotes and chloroplasts (M00157)
  Phosphate acetyltransferase-acetate kinase pathway, acetyl-CoA => acetate (M00579)
  Leucine biosynthesis, 2-oxoisovalerate => 2-oxoisocaproate (M00432)
  Fatty acid biosynthesis, initiation (M00082)
  Fatty acid biosynthesis, elongation (M00083)
  Pyruvate oxidation, pyruvate => acetyl-CoA (M00307)
  Phosphatidylethanolamine (PE) biosynthesis, PA => PS => PE (M00093)
  Arginine biosynthesis, ornithine => arginine (M00844)
  dTDP-L-Rha biosynthesis, Glc-1P => dTDP-L-Rha (M00793)
  Lipoic acid biosynthesis, plants and bacteria, octanoyl-ACP => dihydrolipoyl-E2/H (M00881)
  Molybdenum cofactor biosynthesis, GTP => molybdenum cofactor (M00880)
  Pyrimidine deoxyribonucleotide biosynthesis, UDP => dTTP (M00938)
  Proline degradation, proline => glutamate (M00970)
  UDP-GlcNAc biosynthesis, prokaryotes, Fru-6P => UDP-GlcNAc (M00909)
  Ubiquinone biosynthesis, O2-independent, prokaryotes, chorismate (+ polyprenyl-PP) => ubiquinol (M00989)
  UDP-MurNAc biosynthesis, Fru-6P => UDP-MurNAc (M00995)
  UDP-MurNAc biosynthesis, anhMurNAc => UDP-MurNAc (M00996)
  Methylcitrate cycle (M00982)

## Related pathways
  Glycolysis / Gluconeogenesis; Citrate cycle (TCA cycle); Pentose phosphate pathway; Pentose and glucuronate interconversions; Fructose and mannose metabolism; Galactose metabolism; Fatty acid biosynthesis; Fatty acid degradation; Ubiquinone and other terpenoid-quinone biosynthesis; Oxidative phosphorylation; Arginine biosynthesis; Purine metabolism; Pyrimidine metabolism; Alanine, aspartate and glutamate metabolism; Glycine, serine and threonine metabolism; Monobactam biosynthesis; Cysteine and methionine metabolism; Valine, leucine and isoleucine degradation; Valine, leucine and isoleucine biosynthesis; Lysine biosynthesis; Lysine degradation; Arginine and proline metabolism; Carbapenem biosynthesis; Histidine metabolism; Tyrosine metabolism; Phenylalanine metabolism; Benzoate degradation; Tryptophan metabolism; Phenylalanine, tyrosine and tryptophan biosynthesis; Novobiocin biosynthesis; beta-Alanine metabolism; Taurine and hypotaurine metabolism; Selenocompound metabolism; Cyanoamino acid metabolism; D-Amino acid metabolism; Glutathione metabolism; Starch and sucrose metabolism; Amino sugar and nucleotide sugar metabolism; Streptomycin biosynthesis; Polyketide sugar unit biosynthesis; Acarbose and validamycin biosynthesis; Lipopolysaccharide biosynthesis; O-Antigen nucleotide sugar biosynthesis; Exopolysaccharide biosynthesis; Peptidoglycan biosynthesis; Teichoic acid biosynthesis; Glycerolipid metabolism; Inositol phosphate metabolism; Glycerophospholipid metabolism; Ether lipid metabolism; alpha-Linolenic acid metabolism; Pyruvate metabolism; Chloroalkane and chloroalkene degradation; Naphthalene degradation; Glyoxylate and dicarboxylate metabolism; Propanoate metabolism; Butanoate metabolism; C5-Branched dibasic acid metabolism; One carbon pool by folate; Methane metabolism; Carbon fixation by Calvin cycle; Other carbon fixation pathways; Thiamine metabolism; Riboflavin metabolism; Vitamin B6 metabolism; Nicotinate and nicotinamide metabolism; Pantothenate and CoA biosynthesis; Biotin metabolism; Lipoic acid metabolism; Folate biosynthesis; Porphyrin metabolism; Terpenoid backbone biosynthesis; Carotenoid biosynthesis; Nitrogen metabolism; Sulfur metabolism; Biosynthesis of various plant secondary metabolites
